Pathway: Nucleotide metabolism - Streptomyces sp. ID38640
KEGG pathway stid01232
Organism: Streptomyces sp. ID38640 (Prokaryotes > Bacteria > Actinomycetota > Streptomyces)
Derived from the reference map by orthology, which does not show that the pathway is active here.
Only part of this genome's gene assignments is listed here.
Class: Pathway map

Pyrimidine deoxyribonucleotide biosynthesis, UDP => dTTP (module M00938, complete in this genome):
1) UDP <=> dUDP. Reaction R02018.
2) dUDP <=> dUTP. ATP + dUDP <=> ADP + dUTP (R02331, EC 2.7.4.6). Catalysed by nucleoside-diphosphate kinase: ndk (G7Z12_24790).
3) dUTP => dUMP. dUTP + H2O <=> dUMP + Diphosphate (R02100, EC 3.6.1.23). Catalysed by dUTP diphosphatase: dut (G7Z12_09145).
4) dUMP => dTMP. Reaction R02101 or R06613.
5) dTMP => dTDP. Reaction R02094.
6) dTDP <=> dTTP. ATP + dTDP <=> ADP + dTTP (R02093, EC 2.7.4.6). Catalysed by nucleoside-diphosphate kinase: ndk.

Adenine ribonucleotide biosynthesis, IMP => ADP,ATP (module M00049, complete in this genome):
1) IMP => N6-(1,2-Dicarboxyethyl)-AMP. GTP + IMP + L-Aspartate <=> GDP + Orthophosphate + N6-(1,2-Dicarboxyethyl)-AMP (R01135, EC 6.3.4.4). Catalysed by adenylosuccinate synthase: G7Z12_19660.
2) N6-(1,2-Dicarboxyethyl)-AMP => AMP. Reaction R01083.
3) AMP <=> ADP. Reaction R00127 or R00333.
4) ADP <=> ATP. ATP + NDP <=> ADP + Nucleoside triphosphate (R00331, EC 2.7.4.6). Catalysed by nucleoside-diphosphate kinase: ndk.

Guanine ribonucleotide biosynthesis, IMP => GDP,GTP (module M00050, partly present):
1) IMP => Xanthosine 5'-phosphate. Reaction R01130.
2) Xanthosine 5'-phosphate => GMP. ATP + Xanthosine 5'-phosphate + Ammonia <=> AMP + Diphosphate + GMP (R01230, EC 6.3.5.2). Catalysed by GMP synthase (glutamine-hydrolysing): guaA (G7Z12_14345). Alternatively: ATP + Xanthosine 5'-phosphate + L-Glutamine + H2O <=> AMP + Diphosphate + GMP + L-Glutamate (R01231, EC 6.3.5.2). Catalysed by GMP synthase (glutamine-hydrolysing): guaA.
3) GMP <=> GDP. ATP + GMP <=> ADP + GDP (R00332, EC 2.7.4.8). Catalysed by guanylate kinase: gmk (G7Z12_30960).
4) GDP <=> GTP. ATP + GDP <=> ADP + GTP (R00330, EC 2.7.4.6). Catalysed by nucleoside-diphosphate kinase: ndk.

Deoxyribonucleotide biosynthesis, ADP/GDP/CDP/UDP => dATP/dGTP/dCTP/dUTP (module M00053, partly present):
1) ADP => dADP. Reaction R02017.
2) dADP <=> dATP. ATP + dADP <=> ADP + dATP (R01137, EC 2.7.4.6). Catalysed by nucleoside-diphosphate kinase: ndk.
3) New starting compound: GDP => dGDP. Reaction R02019.
4) dGDP <=> dGTP. ATP + dGDP <=> ADP + dGTP (R01857, EC 2.7.4.6). Catalysed by nucleoside-diphosphate kinase: ndk.
5) New starting compound: CDP => dCDP. Reaction R02024.
6) dCDP <=> dCTP. ATP + dCDP <=> ADP + dCTP (R02326, EC 2.7.4.6). Catalysed by nucleoside-diphosphate kinase: ndk.
7) New starting compound: UDP <=> dUDP. Reaction R02018.
8) dUDP <=> dUTP. Reaction R02331 (ndk), as in step 2 of module M00938.

Further reactions:
- UDP <=> UTP. ATP + UDP <=> ADP + UTP (R00156, EC 2.7.4.6). Catalysed by nucleoside-diphosphate kinase: ndk.
- CTP <=> CDP. ATP + CDP <=> ADP + CTP (R00570, EC 2.7.4.6). Catalysed by nucleoside-diphosphate kinase: ndk.
- Hypoxanthine => IMP. IMP + Diphosphate <=> Hypoxanthine + 5-Phospho-alpha-D-ribose 1-diphosphate (R01132, EC 2.4.2.8). Catalysed by hypoxanthine phosphoribosyltransferase: hpt (G7Z12_15940).
- Guanine => GMP. GMP + Diphosphate <=> Guanine + 5-Phospho-alpha-D-ribose 1-diphosphate (R01229, EC 2.4.2.8). Catalysed by hypoxanthine phosphoribosyltransferase: hpt.
- dGMP <=> dGDP. ATP + dGMP <=> ADP + dGDP (R02090, EC 2.7.4.8). Catalysed by guanylate kinase: gmk.
- Uracil => UMP. UMP + Diphosphate <=> Uracil + 5-Phospho-alpha-D-ribose 1-diphosphate (R00966, EC 2.4.2.9). Catalysed by uracil phosphoribosyltransferase: upp (G7Z12_17330); pyrimidine operon attenuation protein / uracil phosphoribosyltransferase: pyrR (G7Z12_30915).
- Uridine => Uracil. Uridine + H2O <=> Uracil + D-Ribose (R01080, EC 3.2.2.3). Catalysed by inosine/uridine nucleosidase: G7Z12_03960.
- Inosine => Hypoxanthine. Inosine + H2O <=> Hypoxanthine + D-Ribose (R01770, EC 3.2.2.2). Catalysed by inosine/uridine nucleosidase: G7Z12_03960.
- Xanthine => Xanthosine 5'-phosphate. Xanthosine 5'-phosphate + Diphosphate <=> Xanthine + 5-Phospho-alpha-D-ribose 1-diphosphate (R02142, EC 2.4.2.8). Catalysed by hypoxanthine phosphoribosyltransferase: hpt.
- XTP => Xanthosine 5'-phosphate. XTP + H2O <=> Xanthosine 5'-phosphate + Diphosphate (R02720, EC 3.6.1.66). Catalysed by XTP/dITP diphosphohydrolase: rdgB (G7Z12_23610).
- dIDP <=> dITP. ATP + dIDP <=> ADP + dITP (R03530, EC 2.7.4.6). Catalysed by nucleoside-diphosphate kinase: ndk.
- dITP => 2'-Deoxyinosine 5'-phosphate. dITP + H2O <=> 2'-Deoxyinosine 5'-phosphate + Diphosphate (R03531, EC 3.6.1.66). Catalysed by XTP/dITP diphosphohydrolase: rdgB.
- IDP <=> ITP. ATP + IDP <=> ADP + ITP (R00722, EC 2.7.4.6). Catalysed by nucleoside-diphosphate kinase: ndk.

Modules complete in this genome:
- Adenine ribonucleotide biosynthesis, IMP => ADP,ATP (M00049)
- Pyrimidine deoxyribonucleotide biosynthesis, UDP => dTTP (M00938)
